# Metabolic pathways - Cronobacter sakazakii ATCC 29544 (part 2 of 9)
KEGG pathway csj01100
Organism: Cronobacter sakazakii ATCC 29544 (Prokaryotes > Bacteria > Enterobacteria > Cronobacter)
Projected from a reference pathway through KEGG orthologs, so not all of it need apply to this organism.

Pentose phosphate pathway (Pentose phosphate cycle) (module M00004, complete in this genome):
2) D-Glucono-1,5-lactone 6-phosphate <=> 6-Phospho-D-gluconate. D-Glucono-1,5-lactone 6-phosphate + H2O <=> 6-Phospho-D-gluconate (R02035, EC 3.1.1.31). Catalysed by 6-phosphogluconolactonase: CSK29544_03880.
3) 6-Phospho-D-gluconate <=> D-Ribulose 5-phosphate. 6-Phospho-D-gluconate + NADP+ <=> D-Ribulose 5-phosphate + CO2 + NADPH + H+ (R01528, EC 1.1.1.44). Catalysed by 6-phosphogluconate dehydrogenase: CSK29544_02508. Alternatively: 6-Phospho-D-gluconate + NAD+ <=> D-Ribulose 5-phosphate + CO2 + NADH + H+ (R10221, EC 1.1.1.343). Catalysed by 6-phosphogluconate dehydrogenase: CSK29544_02508.
4) D-Ribulose 5-phosphate <=> D-Xylulose 5-phosphate (R01529, EC 5.1.3.1). Catalysed by ribulose-phosphate 3-epimerase: CSK29544_01242.
5) From the product of step 3: D-Ribulose 5-phosphate <=> D-Ribose 5-phosphate. D-Ribose 5-phosphate <=> D-Ribulose 5-phosphate (R01056, EC 5.3.1.6). Catalysed by ribose 5-phosphate isomerase A: CSK29544_01678.
6) D-Ribose 5-phosphate + D-Xylulose 5-phosphate <=> Sedoheptulose 7-phosphate + D-Glyceraldehyde 3-phosphate. Sedoheptulose 7-phosphate + D-Glyceraldehyde 3-phosphate <=> D-Ribose 5-phosphate + D-Xylulose 5-phosphate (R01641, EC 2.2.1.1). Catalysed by transketolase: CSK29544_01669, CSK29544_02000.
7) Sedoheptulose 7-phosphate + D-Glyceraldehyde 3-phosphate <=> D-Erythrose 4-phosphate + D-Fructose 6-phosphate (R08575, EC 2.2.1.2). Catalysed by transaldolase: CSK29544_00261, CSK29544_02001.
8) D-Erythrose 4-phosphate + D-Xylulose 5-phosphate <=> D-Fructose 6-phosphate + D-Glyceraldehyde 3-phosphate. D-Fructose 6-phosphate + D-Glyceraldehyde 3-phosphate <=> D-Erythrose 4-phosphate + D-Xylulose 5-phosphate (R01067, EC 2.2.1.1). Catalysed by transketolase: CSK29544_01669, CSK29544_02000.
9) D-Fructose 6-phosphate <=> alpha-D-Glucose 6-phosphate. alpha-D-Glucose 6-phosphate <=> D-Fructose 6-phosphate (R13199, EC 5.3.1.9). Catalysed by glucose-6-phosphate isomerase: CSK29544_01353.
10) alpha-D-Glucose 6-phosphate <=> beta-D-Glucose 6-phosphate (R02739, EC 5.1.3.15, 5.3.1.9). Catalysed by glucose-6-phosphate 1-epimerase: CSK29544_03456; glucose-6-phosphate isomerase: CSK29544_01353.

Valine/isoleucine biosynthesis, pyruvate => valine / 2-oxobutanoate => isoleucine (module M00019, complete in this genome):
1) Pyruvate <=> (S)-2-Acetolactate. (S)-2-Acetolactate + CO2 <=> 2 Pyruvate (R00226, EC 2.2.1.6). Catalysed by acetolactate synthase I/II/III large subunit: CSK29544_00192, CSK29544_00745, CSK29544_02068; acetolactate synthase I/III small subunit: CSK29544_00191; acetolactate synthase II small subunit: CSK29544_00744.
2) (S)-2-Acetolactate <=> 3-Hydroxy-3-methyl-2-oxobutanoic acid (R05071, EC 1.1.1.86). Catalysed by ketol-acid reductoisomerase: CSK29544_00739.
3) 3-Hydroxy-3-methyl-2-oxobutanoic acid => (R)-2,3-Dihydroxy-3-methylbutanoate. (R)-2,3-Dihydroxy-3-methylbutanoate + NADP+ <=> 3-Hydroxy-3-methyl-2-oxobutanoic acid + NADPH + H+ (R04440, EC 1.1.1.86). Catalysed by ketol-acid reductoisomerase: CSK29544_00739.
  Alternative to steps 2-3: (S)-2-Acetolactate => (R)-2,3-Dihydroxy-3-methylbutanoate. (R)-2,3-Dihydroxy-3-methylbutanoate + NADP+ <=> (S)-2-Acetolactate + NADPH + H+ (R04439, EC 1.1.1.86). Catalysed by ketol-acid reductoisomerase: CSK29544_00739.
4) (R)-2,3-Dihydroxy-3-methylbutanoate <=> 3-Methyl-2-oxobutanoic acid. (R)-2,3-Dihydroxy-3-methylbutanoate <=> 3-Methyl-2-oxobutanoic acid + H2O (R04441, EC 4.2.1.9). Catalysed by dihydroxy-acid dehydratase: CSK29544_00742.
5) 3-Methyl-2-oxobutanoic acid <=> L-Valine. L-Valine + 2-Oxoglutarate <=> 3-Methyl-2-oxobutanoic acid + L-Glutamate (R01214, EC 2.6.1.42). Catalysed by branched-chain amino acid aminotransferase: CSK29544_00743.
6) New starting compound: 2-Oxobutanoate <=> (S)-2-Aceto-2-hydroxybutanoate. Pyruvate + 2-Oxobutanoate <=> (S)-2-Aceto-2-hydroxybutanoate + CO2 (R08648, EC 2.2.1.6). Catalysed by acetolactate synthase I/II/III large subunit: CSK29544_00192, CSK29544_00745, CSK29544_02068; acetolactate synthase I/III small subunit: CSK29544_00191; acetolactate synthase II small subunit: CSK29544_00744.
7) (S)-2-Aceto-2-hydroxybutanoate <=> (R)-3-Hydroxy-3-methyl-2-oxopentanoate (R05069, EC 1.1.1.86). Catalysed by ketol-acid reductoisomerase: CSK29544_00739.
8) (R)-3-Hydroxy-3-methyl-2-oxopentanoate => (R)-2,3-Dihydroxy-3-methylpentanoate. (R)-2,3-Dihydroxy-3-methylpentanoate + NADP+ <=> (R)-3-Hydroxy-3-methyl-2-oxopentanoate + NADPH + H+ (R05068, EC 1.1.1.86). Catalysed by ketol-acid reductoisomerase: CSK29544_00739.
9) (R)-2,3-Dihydroxy-3-methylpentanoate <=> (S)-3-Methyl-2-oxopentanoic acid. (R)-2,3-Dihydroxy-3-methylpentanoate <=> (S)-3-Methyl-2-oxopentanoic acid + H2O (R05070, EC 4.2.1.9). Catalysed by dihydroxy-acid dehydratase: CSK29544_00742.
10) (S)-3-Methyl-2-oxopentanoic acid <=> L-Isoleucine. L-Isoleucine + 2-Oxoglutarate <=> (S)-3-Methyl-2-oxopentanoic acid + L-Glutamate (R02199, EC 2.6.1.42). Catalysed by branched-chain amino acid aminotransferase: CSK29544_00743.

Methionine salvage pathway (module M00034, complete in this genome):
1) L-Methionine <=> S-Adenosyl-L-methionine. Orthophosphate + Diphosphate + S-Adenosyl-L-methionine <=> ATP + L-Methionine + H2O (R00177, EC 2.5.1.6). Catalysed by S-adenosylmethionine synthetase: CSK29544_01664.
2) S-Adenosyl-L-methionine <=> S-Adenosylmethioninamine. S-Adenosyl-L-methionine + H+ <=> S-Adenosylmethioninamine + CO2 (R00178, EC 4.1.1.50). Catalysed by S-adenosylmethionine decarboxylase: CSK29544_00136.
3) S-Adenosylmethioninamine <=> 5'-Methylthioadenosine. S-Adenosylmethioninamine + Putrescine <=> 5'-Methylthioadenosine + Spermidine (R01920, EC 2.5.1.16). Catalysed by spermidine synthase: CSK29544_00135.
4) 5'-Methylthioadenosine <=> 5-Methylthio-D-ribose. 5'-Methylthioadenosine + H2O <=> Adenine + 5-Methylthio-D-ribose (R01401, EC 3.2.2.9). Catalysed by adenosylhomocysteine nucleosidase: CSK29544_00106.
5) 5-Methylthio-D-ribose <=> S-Methyl-5-thio-D-ribose 1-phosphate. ATP + 5-Methylthio-D-ribose <=> ADP + S-Methyl-5-thio-D-ribose 1-phosphate (R04143, EC 2.7.1.100). Catalysed by 5-methylthioribose kinase: CSK29544_02023.
  Alternative to steps 4-5: 5'-Methylthioadenosine <=> S-Methyl-5-thio-D-ribose 1-phosphate. 5'-Methylthioadenosine + Orthophosphate <=> Adenine + S-Methyl-5-thio-D-ribose 1-phosphate (R01402, EC 2.4.2.28). Catalysed by purine-nucleoside/S-methyl-5'-thioadenosine phosphorylase / adenosine deaminase: CSK29544_01878.
6) S-Methyl-5-thio-D-ribose 1-phosphate <=> S-Methyl-5-thio-D-ribulose 1-phosphate (R04420, EC 5.3.1.23). Catalysed by methylthioribose-1-phosphate isomerase: CSK29544_02024.
7) S-Methyl-5-thio-D-ribulose 1-phosphate <=> 2,3-Diketo-5-methylthiopentyl-1-phosphate. S-Methyl-5-thio-D-ribulose 1-phosphate <=> 2,3-Diketo-5-methylthiopentyl-1-phosphate + H2O (R07392, EC 4.2.1.109). Catalysed by methylthioribulose-1-phosphate dehydratase: CSK29544_04011.
8) 2,3-Diketo-5-methylthiopentyl-1-phosphate <=> 2-Hydroxy-3-keto-5-methylthiopentenyl-1-phosphate. Reaction R07393. No gene is listed for this step.
9) 2-Hydroxy-3-keto-5-methylthiopentenyl-1-phosphate <=> 1,2-Dihydroxy-5-(methylthio)pent-1-en-3-one. Reaction R07394. No gene is listed for this step.
  Alternative to steps 8-9: 2,3-Diketo-5-methylthiopentyl-1-phosphate <=> 1,2-Dihydroxy-5-(methylthio)pent-1-en-3-one. 2,3-Diketo-5-methylthiopentyl-1-phosphate + H2O <=> 1,2-Dihydroxy-5-(methylthio)pent-1-en-3-one + Orthophosphate (R07395, EC 3.1.3.77). Catalysed by enolase-phosphatase E1: CSK29544_04012.
10) 1,2-Dihydroxy-5-(methylthio)pent-1-en-3-one <=> 4-Methylthio-2-oxobutanoic acid. 1,2-Dihydroxy-5-(methylthio)pent-1-en-3-one + Oxygen <=> 4-Methylthio-2-oxobutanoic acid + Formate (R07364, EC 1.13.11.54). Catalysed by 1,2-dihydroxy-3-keto-5-methylthiopentene dioxygenase: CSK29544_04013.
11) 4-Methylthio-2-oxobutanoic acid <=> L-Methionine. 4-Methylthio-2-oxobutanoic acid + L-Glutamate <=> L-Methionine + 2-Oxoglutarate (R07396, EC 2.6.1.57). Catalysed by aromatic-amino-acid transaminase: CSK29544_01381.

Heme biosynthesis, plants and bacteria, glutamate => heme (module M00121, complete in this genome):
1) L-Glutamate <=> L-Glutamyl-tRNA(Glu). tRNA(Glu) + L-Glutamate + ATP <=> L-Glutamyl-tRNA(Glu) + Diphosphate + AMP (R05578, EC 6.1.1.17). Catalysed by glutamyl-tRNA synthetase: CSK29544_02046.
2) L-Glutamyl-tRNA(Glu) <=> (S)-4-Amino-5-oxopentanoate. L-Glutamyl-tRNA(Glu) + NADPH + H+ <=> (S)-4-Amino-5-oxopentanoate + tRNA(Glu) + NADP+ (R04109, EC 1.2.1.70). Catalysed by glutamyl-tRNA reductase: CSK29544_02798.
3) (S)-4-Amino-5-oxopentanoate <=> 5-Aminolevulinate. 5-Aminolevulinate <=> (S)-4-Amino-5-oxopentanoate (R02272, EC 5.4.3.8). Catalysed by glutamate-1-semialdehyde 2,1-aminomutase: CSK29544_00111.
4) 5-Aminolevulinate <=> Porphobilinogen. 2 5-Aminolevulinate <=> Porphobilinogen + 2 H2O (R00036, EC 4.2.1.24). Catalysed by porphobilinogen synthase: CSK29544_04212.
5) Porphobilinogen <=> Hydroxymethylbilane. 4 Porphobilinogen + H2O <=> Hydroxymethylbilane + 4 Ammonia (R00084, EC 2.5.1.61). Catalysed by hydroxymethylbilane synthase: CSK29544_00715.
6) Hydroxymethylbilane <=> Uroporphyrinogen III. Hydroxymethylbilane <=> Uroporphyrinogen III + H2O (R03165, EC 4.2.1.75). Catalysed by uroporphyrinogen-III synthase: CSK29544_00716.
7) Uroporphyrinogen III <=> Coproporphyrinogen III. Uroporphyrinogen III <=> Coproporphyrinogen III + 4 CO2 (R03197, EC 4.1.1.37). Catalysed by uroporphyrinogen decarboxylase: CSK29544_00646.
8) Coproporphyrinogen III <=> Protoporphyrinogen IX. Coproporphyrinogen III + Oxygen <=> Protoporphyrinogen IX + 2 CO2 + 2 H2O (R03220, EC 1.3.3.3). Catalysed by coproporphyrinogen III oxidase: CSK29544_02025. Alternatively: Coproporphyrinogen III + 2 S-Adenosyl-L-methionine <=> Protoporphyrinogen IX + 2 CO2 + 2 L-Methionine + 2 5'-Deoxyadenosine (R06895, EC 1.3.98.3). Catalysed by oxygen-independent coproporphyrinogen III oxidase: CSK29544_00972.
9) Protoporphyrinogen IX <=> Protoporphyrin. Protoporphyrinogen IX + 3 Quinone <=> Protoporphyrin + 3 Hydroquinone (R09489, EC 1.3.5.3). Catalysed by menaquinone-dependent protoporphyrinogen oxidase: CSK29544_00671.
10) Protoporphyrin <=> Heme. Protoporphyrin + Fe2+ <=> Heme + 2 H+ (R00310, EC 4.98.1.1). Catalysed by protoporphyrin/coproporphyrin ferrochelatase: CSK29544_04073.

Histidine biosynthesis, PRPP => histidine (module M00026, complete in this genome):
1) 5-Phospho-alpha-D-ribose 1-diphosphate <=> 1-(5-Phospho-D-ribosyl)-ATP. 1-(5-Phospho-D-ribosyl)-ATP + Diphosphate <=> ATP + 5-Phospho-alpha-D-ribose 1-diphosphate (R01071, EC 2.4.2.17). Catalysed by ATP phosphoribosyltransferase: CSK29544_02517.
2) 1-(5-Phospho-D-ribosyl)-ATP <=> Phosphoribosyl-AMP. 1-(5-Phospho-D-ribosyl)-ATP + H2O <=> Phosphoribosyl-AMP + Diphosphate (R04035, EC 3.6.1.31). Catalysed by phosphoribosyl-AMP cyclohydrolase / phosphoribosyl-ATP pyrophosphohydrolase: CSK29544_02510.
3) Phosphoribosyl-AMP <=> 5-(5-Phospho-D-ribosylaminoformimino)-1-(5-phosphoribosyl)-imidazole-4-carboxamide. Phosphoribosyl-AMP + H2O <=> 5-(5-Phospho-D-ribosylaminoformimino)-1-(5-phosphoribosyl)-imidazole-4-carboxamide (R04037, EC 3.5.4.19). Catalysed by phosphoribosyl-AMP cyclohydrolase / phosphoribosyl-ATP pyrophosphohydrolase: CSK29544_02510.
4) 5-(5-Phospho-D-ribosylaminoformimino)-1-(5-phosphoribosyl)-imidazole-4-carboxamide <=> N-(5'-Phospho-D-1'-ribulosylformimino)-5-amino-1-(5''-phospho-D-ribosyl)-4-imidazolecarboxamide (R04640, EC 5.3.1.16). Catalysed by phosphoribosylformimino-5-aminoimidazole carboxamide ribotide isomerase: CSK29544_02512.
5) N-(5'-Phospho-D-1'-ribulosylformimino)-5-amino-1-(5''-phospho-D-ribosyl)-4-imidazolecarboxamide <=> D-erythro-1-(Imidazol-4-yl)glycerol 3-phosphate. N-(5'-Phospho-D-1'-ribulosylformimino)-5-amino-1-(5''-phospho-D-ribosyl)-4-imidazolecarboxamide + L-Glutamine <=> D-erythro-1-(Imidazol-4-yl)glycerol 3-phosphate + 1-(5'-Phosphoribosyl)-5-amino-4-imidazolecarboxamide + L-Glutamate (R04558, EC 4.3.2.10). Catalysed by imidazole glycerol-phosphate synthase subunit HisF: CSK29544_02511; imidazole glycerol-phosphate synthase subunit HisH: CSK29544_02513.
6) D-erythro-1-(Imidazol-4-yl)glycerol 3-phosphate <=> 3-(Imidazol-4-yl)-2-oxopropyl phosphate. D-erythro-1-(Imidazol-4-yl)glycerol 3-phosphate <=> 3-(Imidazol-4-yl)-2-oxopropyl phosphate + H2O (R03457, EC 4.2.1.19). Catalysed by imidazoleglycerol-phosphate dehydratase / histidinol-phosphatase: CSK29544_02514.
7) 3-(Imidazol-4-yl)-2-oxopropyl phosphate <=> L-Histidinol phosphate. L-Histidinol phosphate + 2-Oxoglutarate <=> 3-(Imidazol-4-yl)-2-oxopropyl phosphate + L-Glutamate (R03243, EC 2.6.1.9). Catalysed by histidinol-phosphate aminotransferase: CSK29544_02515.
8) L-Histidinol phosphate <=> L-Histidinol. L-Histidinol phosphate + H2O <=> L-Histidinol + Orthophosphate (R03013, EC 3.1.3.15). Catalysed by imidazoleglycerol-phosphate dehydratase / histidinol-phosphatase: CSK29544_02514.
9) L-Histidinol <=> L-Histidinal. L-Histidinol + NAD+ <=> L-Histidinal + NADH + H+ (R03012, EC 1.1.1.23). Catalysed by histidinol dehydrogenase: CSK29544_02516.
10) L-Histidinal <=> L-Histidine. L-Histidinal + H2O + NAD+ <=> L-Histidine + NADH + H+ (R01163, EC 1.1.1.23). Catalysed by histidinol dehydrogenase: CSK29544_02516.

KDO2-lipid A biosynthesis, Raetz pathway, LpxL-LpxM type (module M00060, complete in this genome):
1) UDP-N-acetyl-alpha-D-glucosamine <=> UDP-3-O-(3-hydroxytetradecanoyl)-N-acetylglucosamine. (3R)-3-Hydroxytetradecanoyl-[acyl-carrier protein] + UDP-N-acetyl-alpha-D-glucosamine <=> Acyl-carrier protein + UDP-3-O-(3-hydroxytetradecanoyl)-N-acetylglucosamine (R04567, EC 2.3.1.129). Catalysed by UDP-N-acetylglucosamine acyltransferase: CSK29544_00087.
2) UDP-3-O-(3-hydroxytetradecanoyl)-N-acetylglucosamine <=> UDP-3-O-(3-hydroxytetradecanoyl)-D-glucosamine. UDP-3-O-(3-hydroxytetradecanoyl)-N-acetylglucosamine + H2O <=> UDP-3-O-(3-hydroxytetradecanoyl)-D-glucosamine + Acetate (R04587, EC 3.5.1.108). Catalysed by UDP-3-O-[3-hydroxymyristoyl] N-acetylglucosamine deacetylase: CSK29544_00174.
3) UDP-3-O-(3-hydroxytetradecanoyl)-D-glucosamine <=> UDP-2,3-bis(3-hydroxytetradecanoyl)glucosamine. UDP-3-O-(3-hydroxytetradecanoyl)-D-glucosamine + (3R)-3-Hydroxytetradecanoyl-[acyl-carrier protein] <=> UDP-2,3-bis(3-hydroxytetradecanoyl)glucosamine + Acyl-carrier protein (R04550, EC 2.3.1.191). Catalysed by UDP-3-O-[3-hydroxymyristoyl] glucosamine N-acyltransferase: CSK29544_00089.
4) UDP-2,3-bis(3-hydroxytetradecanoyl)glucosamine <=> Lipid X. UDP-2,3-bis(3-hydroxytetradecanoyl)glucosamine + H2O <=> UMP + Lipid X (R04549, EC 3.6.1.54). Catalysed by UDP-2,3-diacylglucosamine hydrolase: CSK29544_04049.
5) UDP-2,3-bis(3-hydroxytetradecanoyl)glucosamine + Lipid X <=> Lipid A disaccharide. UDP-2,3-bis(3-hydroxytetradecanoyl)glucosamine + Lipid X <=> UDP + Lipid A disaccharide (R04606, EC 2.4.1.182). Catalysed by lipid-A-disaccharide synthase: CSK29544_00086.
6) Lipid A disaccharide <=> 2,3,2'3'-Tetrakis(3-hydroxytetradecanoyl)-D-glucosaminyl-1,6-beta-D-glucosamine 1,4'-bisphosphate. ATP + Lipid A disaccharide <=> ADP + 2,3,2'3'-Tetrakis(3-hydroxytetradecanoyl)-D-glucosaminyl-1,6-beta-D-glucosamine 1,4'-bisphosphate (R04657, EC 2.7.1.130). Catalysed by tetraacyldisaccharide 4'-kinase: CSK29544_03737.
7) 2,3,2'3'-Tetrakis(3-hydroxytetradecanoyl)-D-glucosaminyl-1,6-beta-D-glucosamine 1,4'-bisphosphate <=> 3-Deoxy-D-manno-octulosonyl-lipid IV(A). 2,3,2'3'-Tetrakis(3-hydroxytetradecanoyl)-D-glucosaminyl-1,6-beta-D-glucosamine 1,4'-bisphosphate + CMP-3-deoxy-D-manno-octulosonate <=> 3-Deoxy-D-manno-octulosonyl-lipid IV(A) + CMP (R04658, EC 2.4.99.12). Catalysed by 3-deoxy-D-manno-octulosonic-acid transferase: CSK29544_01024.
8) 3-Deoxy-D-manno-octulosonyl-lipid IV(A) <=> KDO2-lipid IVA. 3-Deoxy-D-manno-octulosonyl-lipid IV(A) + CMP-3-deoxy-D-manno-octulosonate <=> KDO2-lipid IVA + CMP (R05074, EC 2.4.99.13). Catalysed by 3-deoxy-D-manno-octulosonic-acid transferase: CSK29544_01024.
9) KDO2-lipid IVA <=> Lauroyl-KDO2-lipid IV(A). Dodecanoyl-[acyl-carrier protein] + KDO2-lipid IVA <=> Lauroyl-KDO2-lipid IV(A) + Acyl-carrier protein (R05146, EC 2.3.1.241). Catalysed by Kdo2-lipid IVA lauroyltransferase/acyltransferase: CSK29544_03641.
10) Lauroyl-KDO2-lipid IV(A) <=> KDO2-lipid A. Tetradecanoyl-[acp] + Lauroyl-KDO2-lipid IV(A) <=> KDO2-lipid A + Acyl-carrier protein (R05075, EC 2.3.1.243). Catalysed by lauroyl-Kdo2-lipid IVA myristoyltransferase: CSK29544_02695.

Glycolysis (Embden-Meyerhof pathway), glucose => pyruvate (module M00001, complete in this genome):
1) alpha-D-Glucose <=> alpha-D-Glucose 6-phosphate. ATP + alpha-D-Glucose <=> ADP + alpha-D-Glucose 6-phosphate (R01786, EC 2.7.1.2). Catalysed by glucokinase: CSK29544_02058.
2) alpha-D-Glucose 6-phosphate <=> D-Fructose 6-phosphate. Reaction R13199 (CSK29544_01353), as in step 9 of module M00004.
3) D-Fructose 6-phosphate <=> D-Fructose 1,6-bisphosphate. ATP + D-Fructose 6-phosphate <=> ADP + D-Fructose 1,6-bisphosphate (R00756, EC 2.7.1.11). Catalysed by 6-phosphofructokinase 1: CSK29544_01051; 6-phosphofructokinase 2: CSK29544_03421.
4) D-Fructose 1,6-bisphosphate <=> Glycerone phosphate + D-Glyceraldehyde 3-phosphate (R01068, EC 4.1.2.13). Catalysed by fructose-bisphosphate aldolase, class II: CSK29544_01673; fructose-bisphosphate aldolase, class I: CSK29544_02457.
5) Glycerone phosphate <=> D-Glyceraldehyde 3-phosphate. D-Glyceraldehyde 3-phosphate <=> Glycerone phosphate (R01015, EC 5.3.1.1). Catalysed by triosephosphate isomerase (TIM): CSK29544_00779.
6) D-Glyceraldehyde 3-phosphate <=> 3-Phospho-D-glyceroyl phosphate. D-Glyceraldehyde 3-phosphate + Orthophosphate + NAD+ <=> 3-Phospho-D-glyceroyl phosphate + NADH + H+ (R01061, EC 1.2.1.12). Catalysed by glyceraldehyde 3-phosphate dehydrogenase (phosphorylating): CSK29544_03455, CSK29544_04278.
7) 3-Phospho-D-glyceroyl phosphate <=> 3-Phospho-D-glycerate. ATP + 3-Phospho-D-glycerate <=> ADP + 3-Phospho-D-glyceroyl phosphate (R01512, EC 2.7.2.3). Catalysed by phosphoglycerate kinase: CSK29544_01672.
8) 3-Phospho-D-glycerate <=> 2-Phospho-D-glycerate. 2-Phospho-D-glycerate <=> 3-Phospho-D-glycerate (R01518, EC 5.4.2.11, 5.4.2.12). Catalysed by 2,3-bisphosphoglycerate-dependent phosphoglycerate mutase: CSK29544_03892; 2,3-bisphosphoglycerate-independent phosphoglycerate mutase: CSK29544_01040; 2,3-bisphosphoglycerate-dependent phosphoglycerate mutase: CSK29544_00276.
9) 2-Phospho-D-glycerate <=> Phosphoenolpyruvate. 2-Phospho-D-glycerate <=> Phosphoenolpyruvate + H2O (R00658, EC 4.2.1.11). Catalysed by enolase 1/2/3: CSK29544_01772.
10) Phosphoenolpyruvate <=> Pyruvate. ATP + Pyruvate <=> ADP + Phosphoenolpyruvate (R00200, EC 2.7.1.40). Catalysed by pyruvate kinase: CSK29544_02696, CSK29544_03378.

Lysine biosynthesis, succinyl-DAP pathway, aspartate => lysine (module M00016, complete in this genome):
1) L-Aspartate <=> 4-Phospho-L-aspartate. ATP + L-Aspartate <=> ADP + 4-Phospho-L-aspartate (R00480, EC 2.7.2.4). Catalysed by aspartate kinase: CSK29544_01352; bifunctional aspartokinase / homoserine dehydrogenase 1: CSK29544_00266; bifunctional aspartokinase / homoserine dehydrogenase 2: CSK29544_00770.
2) 4-Phospho-L-aspartate <=> L-Aspartate 4-semialdehyde. L-Aspartate 4-semialdehyde + Orthophosphate + NADP+ <=> 4-Phospho-L-aspartate + NADPH + H+ (R02291, EC 1.2.1.11). Catalysed by aspartate-semialdehyde dehydrogenase: CSK29544_01197.
3) L-Aspartate 4-semialdehyde <=> (2S,4S)-4-Hydroxy-2,3,4,5-tetrahydrodipicolinate. L-Aspartate 4-semialdehyde + Pyruvate <=> (2S,4S)-4-Hydroxy-2,3,4,5-tetrahydrodipicolinate + H2O (R10147, EC 4.3.3.7). Catalysed by 4-hydroxy-tetrahydrodipicolinate synthase: CSK29544_01980.
4) (2S,4S)-4-Hydroxy-2,3,4,5-tetrahydrodipicolinate <=> 2,3,4,5-Tetrahydrodipicolinate. 2,3,4,5-Tetrahydrodipicolinate + NAD+ + H2O <=> (2S,4S)-4-Hydroxy-2,3,4,5-tetrahydrodipicolinate + NADH + H+ (R04198, EC 1.17.1.8). Catalysed by 4-hydroxy-tetrahydrodipicolinate reductase: CSK29544_00230. Alternatively: 2,3,4,5-Tetrahydrodipicolinate + NADP+ + H2O <=> (2S,4S)-4-Hydroxy-2,3,4,5-tetrahydrodipicolinate + NADPH + H+ (R04199, EC 1.17.1.8). Catalysed by 4-hydroxy-tetrahydrodipicolinate reductase: CSK29544_00230.
5) 2,3,4,5-Tetrahydrodipicolinate <=> N-Succinyl-2-L-amino-6-oxoheptanedioate. Succinyl-CoA + 2,3,4,5-Tetrahydrodipicolinate + H2O <=> CoA + N-Succinyl-2-L-amino-6-oxoheptanedioate (R04365, EC 2.3.1.117). Catalysed by 2,3,4,5-tetrahydropyridine-2,6-dicarboxylate N-succinyltransferase: CSK29544_00102.
6) N-Succinyl-2-L-amino-6-oxoheptanedioate <=> N-Succinyl-LL-2,6-diaminoheptanedioate. N-Succinyl-LL-2,6-diaminoheptanedioate + 2-Oxoglutarate <=> N-Succinyl-2-L-amino-6-oxoheptanedioate + L-Glutamate (R04475, EC 2.6.1.17). Catalysed by acetylornithine/N-succinyldiaminopimelate aminotransferase: CSK29544_01259.
7) N-Succinyl-LL-2,6-diaminoheptanedioate <=> LL-2,6-Diaminoheptanedioate. N-Succinyl-LL-2,6-diaminoheptanedioate + H2O <=> Succinate + LL-2,6-Diaminoheptanedioate (R02734, EC 3.5.1.18). Catalysed by succinyl-diaminopimelate desuccinylase: CSK29544_01987.
8) LL-2,6-Diaminoheptanedioate <=> meso-2,6-Diaminoheptanedioate (R02735, EC 5.1.1.7). Catalysed by diaminopimelate epimerase: CSK29544_00711.
9) meso-2,6-Diaminoheptanedioate <=> L-Lysine. meso-2,6-Diaminoheptanedioate <=> L-Lysine + CO2 (R00451, EC 4.1.1.20). Catalysed by diaminopimelate decarboxylase: CSK29544_01722.

Methionine biosynthesis, aspartate => homoserine => methionine (module M00017, complete in this genome):
1) L-Aspartate <=> 4-Phospho-L-aspartate. Reaction R00480 (CSK29544_01352, CSK29544_00266, CSK29544_00770), as in step 1 of module M00016.
2) 4-Phospho-L-aspartate <=> L-Aspartate 4-semialdehyde. Reaction R02291 (CSK29544_01197), as in step 2 of module M00016.
3) L-Aspartate 4-semialdehyde <=> L-Homoserine. L-Homoserine + NAD+ <=> L-Aspartate 4-semialdehyde + NADH + H+ (R01773, EC 1.1.1.3). Catalysed by bifunctional aspartokinase / homoserine dehydrogenase 1: CSK29544_00266; bifunctional aspartokinase / homoserine dehydrogenase 2: CSK29544_00770. Alternatively: L-Homoserine + NADP+ <=> L-Aspartate 4-semialdehyde + NADPH + H+ (R01775, EC 1.1.1.3). Catalysed by bifunctional aspartokinase / homoserine dehydrogenase 1: CSK29544_00266; bifunctional aspartokinase / homoserine dehydrogenase 2: CSK29544_00770.
4) L-Homoserine <=> O-Succinyl-L-homoserine. Succinyl-CoA + L-Homoserine <=> CoA + O-Succinyl-L-homoserine (R01777, EC 2.3.1.46). Catalysed by homoserine O-succinyltransferase/O-acetyltransferase: CSK29544_01333.
5) O-Succinyl-L-homoserine <=> L-Cystathionine. O-Succinyl-L-homoserine + L-Cysteine <=> L-Cystathionine + Succinate (R03260, EC 2.5.1.48). Catalysed by cystathionine gamma-synthase: CSK29544_00771.
6) From the product of step 3: L-Homoserine <=> O-Phospho-L-homoserine. ATP + L-Homoserine <=> ADP + O-Phospho-L-homoserine (R01771, EC 2.7.1.39). Catalysed by homoserine kinase: CSK29544_00265.
7) O-Phospho-L-homoserine <=> L-Cystathionine. Reaction R13363. No gene is listed for this step.
8) L-Cystathionine <=> L-Homocysteine. L-Cystathionine + H2O <=> L-Homocysteine + Ammonia + Pyruvate (R01286, EC 4.4.1.13). Catalysed by cysteine-S-conjugate beta-lyase: CSK29544_01547; cysteine-S-conjugate beta-lyase: CSK29544_02675, CSK29544_03265.
9) L-Homocysteine <=> L-Methionine. 5-Methyltetrahydrofolate + L-Homocysteine <=> Tetrahydrofolate + L-Methionine (R00946, EC 2.1.1.13). Catalysed by 5-methyltetrahydrofolate--homocysteine methyltransferase: CSK29544_01338. Alternatively: 5-Methyltetrahydropteroyltri-L-glutamate + L-Homocysteine <=> Tetrahydropteroyltri-L-glutamate + L-Methionine (R04405, EC 2.1.1.14). Catalysed by 5-methyltetrahydropteroyltriglutamate--homocysteine methyltransferase: CSK29544_00692.

Pimeloyl-ACP biosynthesis, BioC-BioH pathway, malonyl-ACP => pimeloyl-ACP (module M00572, complete in this genome):
1) Malonyl-[acyl-carrier protein] <=> Malonyl-[acp] methyl ester. S-Adenosyl-L-methionine + Malonyl-[acyl-carrier protein] <=> S-Adenosyl-L-homocysteine + Malonyl-[acp] methyl ester (R09543, EC 2.1.1.197). Catalysed by malonyl-CoA O-methyltransferase: CSK29544_03873.
2) Malonyl-[acp] methyl ester <=> 3-Ketoglutaryl-[acp] methyl ester. Malonyl-[acp] methyl ester + Malonyl-[acyl-carrier protein] <=> 3-Ketoglutaryl-[acp] methyl ester + CO2 + Acyl-carrier protein (R10115, EC 2.3.1.179, 2.3.1.41). Catalysed by 3-oxoacyl-[acyl-carrier-protein] synthase I: CSK29544_02201; 3-oxoacyl-[acyl-carrier-protein] synthase II: CSK29544_03598.
3) 3-Ketoglutaryl-[acp] methyl ester <=> 3-Hydroxyglutaryl-[acp] methyl ester. 3-Ketoglutaryl-[acp] methyl ester + NADPH + H+ <=> 3-Hydroxyglutaryl-[acp] methyl ester + NADP+ (R10116, EC 1.1.1.100). Catalysed by 3-oxoacyl-[acyl-carrier protein] reductase: CSK29544_03600.
4) 3-Hydroxyglutaryl-[acp] methyl ester <=> Enoylglutaryl-[acp] methyl ester. 3-Hydroxyglutaryl-[acp] methyl ester <=> Enoylglutaryl-[acp] methyl ester + H2O (R10117, EC 4.2.1.59). Catalysed by 3-hydroxyacyl-[acyl-carrier-protein] dehydratase: CSK29544_00088.
5) Enoylglutaryl-[acp] methyl ester <=> Glutaryl-[acp] methyl ester. Enoylglutaryl-[acp] methyl ester + NADPH + H+ <=> Glutaryl-[acp] methyl ester + NADP+ (R10118, EC 1.3.1.10). Catalysed by enoyl-[acyl-carrier protein] reductase I: CSK29544_02890.
6) Glutaryl-[acp] methyl ester <=> 3-Ketopimeloyl-[acp] methyl ester. Glutaryl-[acp] methyl ester + Malonyl-[acyl-carrier protein] <=> 3-Ketopimeloyl-[acp] methyl ester + CO2 + Acyl-carrier protein (R10119, EC 2.3.1.179, 2.3.1.41). Catalysed by 3-oxoacyl-[acyl-carrier-protein] synthase I: CSK29544_02201; 3-oxoacyl-[acyl-carrier-protein] synthase II: CSK29544_03598.
7) 3-Ketopimeloyl-[acp] methyl ester <=> 3-Hydroxypimeloyl-[acp] methyl ester. 3-Ketopimeloyl-[acp] methyl ester + NADPH + H+ <=> 3-Hydroxypimeloyl-[acp] methyl ester + NADP+ (R10120, EC 1.1.1.100). Catalysed by 3-oxoacyl-[acyl-carrier protein] reductase: CSK29544_03600.
8) 3-Hydroxypimeloyl-[acp] methyl ester <=> Enoylpimeloyl-[acp] methyl ester. 3-Hydroxypimeloyl-[acp] methyl ester <=> Enoylpimeloyl-[acp] methyl ester + H2O (R10121, EC 4.2.1.59). Catalysed by 3-hydroxyacyl-[acyl-carrier-protein] dehydratase: CSK29544_00088.
9) Enoylpimeloyl-[acp] methyl ester <=> Pimeloyl-[acyl-carrier protein] methyl ester. Enoylpimeloyl-[acp] methyl ester + NADPH + H+ <=> Pimeloyl-[acyl-carrier protein] methyl ester + NADP+ (R10122, EC 1.3.1.10). Catalysed by enoyl-[acyl-carrier protein] reductase I: CSK29544_02890.
10) Pimeloyl-[acyl-carrier protein] methyl ester <=> Pimeloyl-[acyl-carrier protein]. Pimeloyl-[acyl-carrier protein] methyl ester + H2O <=> Pimeloyl-[acyl-carrier protein] + Methanol (R09725, EC 3.1.1.85). Catalysed by pimeloyl-[acyl-carrier protein] methyl ester esterase: CSK29544_01216.

Riboflavin biosynthesis, plants and bacteria, GTP => riboflavin/FMN/FAD (module M00125, complete in this genome):
1) GTP <=> 2,5-Diamino-6-(5-phospho-D-ribosylamino)pyrimidin-4(3H)-one. GTP + 4 H2O <=> Formate + 2,5-Diamino-6-(5-phospho-D-ribosylamino)pyrimidin-4(3H)-one + 2 Orthophosphate (R00425, EC 3.5.4.25). Catalysed by GTP cyclohydrolase II: CSK29544_02874.
2) 2,5-Diamino-6-(5-phospho-D-ribosylamino)pyrimidin-4(3H)-one <=> 5-Amino-6-(5'-phosphoribosylamino)uracil. 2,5-Diamino-6-(5-phospho-D-ribosylamino)pyrimidin-4(3H)-one + H2O <=> 5-Amino-6-(5'-phosphoribosylamino)uracil + Ammonia (R03459, EC 3.5.4.26). Catalysed by diaminohydroxyphosphoribosylaminopyrimidine deaminase / 5-amino-6-(5-phosphoribosylamino)uracil reductase: CSK29544_04164.
3) 5-Amino-6-(5'-phosphoribosylamino)uracil <=> 5-Amino-6-(5'-phospho-D-ribitylamino)uracil. 5-Amino-6-(5'-phospho-D-ribitylamino)uracil + NADP+ <=> 5-Amino-6-(5'-phosphoribosylamino)uracil + NADPH + H+ (R03458, EC 1.1.1.193). Catalysed by diaminohydroxyphosphoribosylaminopyrimidine deaminase / 5-amino-6-(5-phosphoribosylamino)uracil reductase: CSK29544_04164.
4) 5-Amino-6-(5'-phospho-D-ribitylamino)uracil <=> 5-Amino-6-(1-D-ribitylamino)uracil. 5-Amino-6-(5'-phospho-D-ribitylamino)uracil + H2O <=> 5-Amino-6-(1-D-ribitylamino)uracil + Orthophosphate (R07280, EC 3.1.3.104). Catalysed by FMN hydrolase / 5-amino-6-(5-phospho-D-ribitylamino)uracil phosphatase: CSK29544_03800; FMN hydrolase / 5-amino-6-(5-phospho-D-ribitylamino)uracil phosphatase: CSK29544_00708.
5) New starting compound: D-Ribulose 5-phosphate <=> L-3,4-Dihydroxybutan-2-one 4-phosphate. D-Ribulose 5-phosphate <=> L-3,4-Dihydroxybutan-2-one 4-phosphate + Formate (R07281, EC 4.1.99.12). Catalysed by 3,4-dihydroxy 2-butanone 4-phosphate synthase: CSK29544_01631.
6) 5-Amino-6-(1-D-ribitylamino)uracil + L-3,4-Dihydroxybutan-2-one 4-phosphate <=> 6,7-Dimethyl-8-(D-ribityl)lumazine. 5-Amino-6-(1-D-ribitylamino)uracil + L-3,4-Dihydroxybutan-2-one 4-phosphate <=> 6,7-Dimethyl-8-(D-ribityl)lumazine + 2 H2O + Orthophosphate (R04457, EC 2.5.1.78). Catalysed by 6,7-dimethyl-8-ribityllumazine synthase: CSK29544_04163.
7) 6,7-Dimethyl-8-(D-ribityl)lumazine <=> Riboflavin. 2 6,7-Dimethyl-8-(D-ribityl)lumazine <=> Riboflavin + 5-Amino-6-(1-D-ribitylamino)uracil (R00066, EC 2.5.1.9). Catalysed by riboflavin synthase: CSK29544_03308.
8) Riboflavin <=> FMN. ATP + Riboflavin <=> ADP + FMN (R00549, EC 2.7.1.26). Catalysed by riboflavin kinase / FMN adenylyltransferase: CSK29544_00246.
9) FMN <=> FAD. ATP + FMN <=> Diphosphate + FAD (R00161, EC 2.7.7.2). Catalysed by riboflavin kinase / FMN adenylyltransferase: CSK29544_00246.

Menaquinone biosynthesis, chorismate (+ polyprenyl-PP) => menaquinol (module M00116, complete in this genome):
1) Chorismate <=> Isochorismate (R01717, EC 5.4.4.2). Catalysed by isochorismate synthase: CSK29544_02008; menaquinone-specific isochorismate synthase: CSK29544_02255.
2) Isochorismate <=> 2-Succinyl-5-enolpyruvyl-6-hydroxy-3-cyclohexene-1-carboxylate. Isochorismate + 2-Oxoglutarate <=> 2-Succinyl-5-enolpyruvyl-6-hydroxy-3-cyclohexene-1-carboxylate + CO2 (R08165, EC 2.2.1.9). Catalysed by 2-succinyl-5-enolpyruvyl-6-hydroxy-3-cyclohexene-1-carboxylate synthase: CSK29544_02256.
